One subsystem of mgen (cdanielmachado/carveme), a genome-scale metabolic model of Mycoplasmoides genitalium G37: 3 reactions and 2 genes.
The model file names no subsystems; reactions are grouped by the subsystem or pathway that their identifiers have in BiGG, VMH, KEGG or MetaCyc, so a group may be only a fragment of its pathway.

- Acetaldehyde + Acetyl-CoA + H+ + NADH <=> S-acetoin + CoA + NAD+ in the cytosol. AAAN, encoded by MG271.
- ATP + Butyrate (n-C4:0) <=> ADP + Butanoyl phosphate in the cytosol. Butyrate kinase (EC 2.7.2.7), no gene assigned.
- Butanoyl-CoA + Phosphate <=> Butanoyl phosphate + CoA in the cytosol. Phosphate butyryltransferase (EC 2.3.1.19), encoded by MG299.

Subsystem: Butanoate metabolism